# Cardiolipin Biosynthesis CL(16:1(9Z)/22:5(4Z,7Z,10Z,13Z,16Z)/18:2(9Z,12Z)/18:0) (SMP0211411)

Organism: Homo sapiens
Category: Metabolic

## Summary
Cardiolipin (CL) is an important component of the inner mitochondrial membrane where it constitutes about 20% of the total lipid composition. It is essential for the optimal function of numerous enzymes that are involved in mitochondrial energy metabolism (Wikipedia). Cardiolipin biosynthesis occurs mainly in the mitochondria, but there also exists an alternative synthesis route for CDP-diacylglycerol that takes place in the endoplasmic reticulum. This second route may supplement this pathway. All membrane-localized enzymes are coloured dark green in the image. First, dihydroxyacetone phosphate (or glycerone phosphate) from glycolysis is used by the cytosolic enzyme glycerol-3-phosphate dehydrogenase [NAD(+)] to synthesize sn-glycerol 3-phosphate. Second, the mitochondrial outer membrane enzyme glycerol-3-phosphate acyltransferase esterifies an acyl-group to the sn-1 position of sn-glycerol 3-phosphate to form 1-acyl-sn-glycerol 3-phosphate (lysophosphatidic acid or LPA). Third, the enzyme 1-acyl-sn-glycerol-3-phosphate acyltransferase converts LPA into phosphatidic acid (PA or 1,2-diacyl-sn-glycerol 3-phosphate) by esterifying an acyl-group to the sn-2 position of the glycerol backbone. PA is then transferred to the inner mitochondrial membrane to continue cardiolipin synthesis. Fourth, magnesium-dependent phosphatidate cytidylyltransferase catalyzes the conversion of PA into CDP-diacylglycerol. Fifth, CDP-diacylglycerol--glycerol-3-phosphate 3-phosphatidyltransferase synthesizes phosphatidylglycerophosphate (PGP). Sixth, phosphatidylglycerophosphatase and protein-tyrosine phosphatase dephosphorylates PGP to form phosphatidylglycerol (PG). Last, cardiolipin synthase catalyzes the synthesis of cardiolipin by transferring a phosphatidyl group from a second CDP-diacylglycerol to PG. It requires a divalent metal cation cofactor.

## Reactions among these elements
1. Dihydroxyacetone phosphate + NADH => Glycerol 3-phosphate + NAD; enzyme: Glycerol-3-phosphate dehydrogenase [NAD(+)], cytoplasmic (GPD1)
2. LysoPA(16:1(9Z)/0:0) + Osbondoyl-CoA => PA(16:1(9Z)/22:5(4Z,7Z,10Z,13Z,16Z)) + Coenzyme A; enzyme: 1-Acyl-sn-glycerol-3-phosphate acyltransferase epsilon (AGPAT5)
3. Cytidine triphosphate + PA(16:1(9Z)/22:5(4Z,7Z,10Z,13Z,16Z)) => Pyrophosphate + CDP-DG(16:1(9Z)/22:5(4Z,7Z,10Z,13Z,16Z)); enzyme: Phosphatidate cytidylyltransferase 2 (CDS2)
4. CDP-DG(16:1(9Z)/22:5(4Z,7Z,10Z,13Z,16Z)) + Glycerol 3-phosphate => PGP(16:1(9Z)/22:5(4Z,7Z,10Z,13Z,16Z)) + Cytidine monophosphate; enzyme: CDP-diacylglycerol--glycerol-3-phosphate 3-phosphatidyltransferase, mitochondrial (PGS1)

## Proteins
Glycerol-3-phosphate dehydrogenase [NAD(+)], cytoplasmic (GPD1, P21695); 1-Acyl-sn-glycerol-3-phosphate acyltransferase epsilon (AGPAT5, Q9NUQ2); Phosphatidate cytidylyltransferase 2 (CDS2, O95674); CDP-diacylglycerol--glycerol-3-phosphate 3-phosphatidyltransferase, mitochondrial (PGS1, Q32NB8); Phosphatidylglycerophosphatase and protein-tyrosine phosphatase 1 (PTPMT1, Q8WUK0); Cardiolipin synthase (CRLS1, Q9UJA2); Glycerol-3-phosphate acyltransferase

## Genes in the diagram
GPAM

## Metabolites
CDP-DG(16:1(9Z)/22:5(4Z,7Z,10Z,13Z,16Z)); CDP-DG(18:2(9Z,12Z)/18:0); Coenzyme A; Cytidine monophosphate; Cytidine triphosphate; Dihydroxyacetone phosphate; Glycerol 3-phosphate; Hydrogen Ion; LysoPA(16:1(9Z)/0:0); NAD; NADH; Osbondoyl-CoA; PA(16:1(9Z)/22:5(4Z,7Z,10Z,13Z,16Z)); PG(16:0/16:0); PGP(16:1(9Z)/22:5(4Z,7Z,10Z,13Z,16Z)); Phosphate; Pyrophosphate; Water

## References
PMID 16678169, PMID 21173190, PMID 22409430, PMID 16460752, PMID 24549054, PMID 7772607, PMID 14702039, PMID 17974005